Stanieria-Cyanosphaera (paromita98/RECONSTRUCTION-OF-GENOME-SCALE-METABOLIC-MODEL): SO4ASSIM-PWY2
Organism: Stanieria cyanosphaera
10 reactions and 4 genes.

- ATP + Sulfate ⇌ PPi + APS in the cytosol. ATP:sulfate adenylyltransferase (EC 2.7.7.4), encoded by NC_019748_1_2365130_2366248.
- ATP + APS → H+ + ADP + 3-phosphoadenylylsulfate in the cytosol. ATP:adenylylsulfate 3'-phosphotransferase (EC 2.7.1.25), encoded by NC_019748_1_752518_753045.
- H2O + 3-phosphoadenylylsulfate → Phosphate + APS in the cytosol. 3'-Phospho-5'-adenylyl sulfate 3'-phosphohydrolase (EC 3.1.3.7), no gene assigned.
- 3-phosphoadenylylsulfate + trdrd → H+ + Adenosine 3-5-bisphosphate + Sulfite + trdox in the cytosol. adenosine 3',5'-bisphosphate,sulfite:oxidized-thioredoxin oxidoreductase (3'-phosphoadenosine-5'-phosphosulfate -forming) (EC 1.8.4.8), encoded by NC_019748_1_4710724_4709993.
- H2O + Adenosine 3-5-bisphosphate → Phosphate + AMP in the cytosol. Adenosine 3',5'-bisphosphate 3'-phosphohydrolase (EC 3.1.3.7), no gene assigned.
- 3 H+ + 3 NADPH + Sulfite → 3 H2O + 3 NADP + H2S in the cytosol. hydrogen-sulfide:NADP+ oxidoreductase (EC 1.8.1.2), encoded by NC_019748_1_3412903_3414618.
- 3-phosphoadenylylsulfate + glutaredoxin (reduced) → H+ + Adenosine 3-5-bisphosphate + Sulfite + glutaredoxin (oxidized) in the cytosol. phosphoadenylyl-sulfate reductase (glutaredoxin) (EC 1.8.4.8), encoded by NC_019748_1_4710724_4709993.
- 3 H2O + 4 NADP + Selenide ⇌ 2 H+ + 4 NADPH + Selenite in the cytosol. Hydrogen selenide:NADP+ oxidoreductase (EC 1.8.1.2), encoded by NC_019748_1_3412903_3414618.
- ATP + Selenate → PPi + H+ + Adenylylselenate in the cytosol. ATP:selenate adenylyltransferase (EC 2.7.7.4), encoded by NC_019748_1_2365130_2366248.
- ATP + Adenylylselenate → H+ + ADP + 3'-Phosphoadenylylselenate in the cytosol. ATP:adenylylsulfate 3'-phosphotransferase (EC 2.7.1.25), encoded by NC_019748_1_752518_753045.

Genes: NC_019748_1_752518_753045, NC_019748_1_2365130_2366248, NC_019748_1_3412903_3414618, NC_019748_1_4710724_4709993